One subsystem of BF_SR (itsamit/BovineGut), a genome-scale metabolic model of an organism or community that the file does not name: 12 reactions and 7 genes.
The model file names no subsystems; reactions are grouped by the subsystem or pathway that their identifiers have in BiGG, VMH, KEGG or MetaCyc, so a group may be only a fragment of its pathway.

- L-Malate + NAD <-> NADH + Oxaloacetate + H+ in the c0sr. (S)-malate:NAD+ oxidoreductase (EC 1.1.1.299, 1.1.1.37), encoded by fig|6666666.1104745.peg.1392 or fig|6666666.1104745.peg.1392.
- H2O + Acetyl-CoA + Oxaloacetate -> Citrate + CoA + H+ in the c0sr. acetyl CoA oxaloacetate C acetyltransferase thioester hydrolysing (EC 2.3.3.1, 2.3.3.16, 2.3.3.3), encoded by fig|6666666.1104745.peg.1400.
- ATP + CoA + Succinate <-> Succinyl-CoA + ADP + Phosphate in the c0sr. Succinate:CoA ligase (ADP-forming) (EC 6.2.1.5), encoded by (fig|6666666.1104745.peg.2142) and (fig|6666666.1104745.peg.2143).
- Isocitrate + NADP <-> NADPH + H+ + Oxalosuccinate in the c0bf. Isocitrate:NADP+ oxidoreductase (decarboxylating) (EC 1.1.1.42), encoded by fig|6666666.1032887.peg.2370.
- Oxalosuccinate + H+ -> 2-Oxoglutarate + CO2 in the c0bf. oxalosuccinate carboxy lyase 2 oxoglutarate forming (EC 1.1.1.42, 4.1.1.-), encoded by fig|6666666.1032887.peg.2370.
- Isocitrate <-> H2O + cis-Aconitate in the c0bf. isocitrate hydro-lyase (cis-aconitate-forming) (EC 4.2.1.3), no gene assigned.
- Citrate <-> cis-Aconitate + H2O in the c0bf. citrate hydro-lyase (cis-aconitate-forming) (EC 4.2.1.3, 4.2.1.4), no gene assigned.
- ATP + CoA + Succinate <-> ADP + Phosphate + Succinyl-CoA in the c0bf. Succinate:CoA ligase (ADP-forming) (EC 6.2.1.5), no gene assigned.
- Succinate + Q <-> Fumarate + QH2 in the c0bf. Succinate:ubiquinone oxidoreductase (EC 1.3.5.1), no gene assigned.
- L-Malate <-> H2O + Fumarate in the c0bf. (S)-malate hydro-lyase (fumarate-forming) (EC 4.2.1.2), no gene assigned.
- NAD + L-Malate <-> NADH + Oxaloacetate + H+ in the c0bf. (S)-malate:NAD+ oxidoreductase (EC 1.1.1.299, 1.1.1.37), no gene assigned.
- H2O + Acetyl-CoA + Oxaloacetate -> Citrate + CoA + H+ in the c0bf. acetyl CoA oxaloacetate C acetyltransferase thioester hydrolysing (EC 2.3.3.1, 2.3.3.16, 2.3.3.3), encoded by fig|6666666.1032887.peg.3762 or fig|6666666.1032887.peg.1500.

Subsystem: Citrate cycle (TCA cycle)